Burkholderia.gladioli_6_model (LanCong07/maize): Pentose phosphate pathway
Organism: Burkholderia gladioli
4 reactions.
The model file names no subsystems; reactions are grouped by the subsystem or pathway that their identifiers have in BiGG, VMH, KEGG or MetaCyc, so a group may be only a fragment of its pathway.

reaction | equation | compartment | EC | gene rule | PMID
RPE: Ribulose 5-phosphate 3-epimerase | D-Ribulose 5-phosphate <=> D-Xylulose 5-phosphate | cytosol | 5.1.3.1 | - | -
TKT1: Transketolase | Alpha-D-Ribose 5-phosphate + D-Xylulose 5-phosphate <=> Glyceraldehyde 3-phosphate + Sedoheptulose 7-phosphate | cytosol | 2.2.1.1 | - | -
TALA: Transaldolase | Glyceraldehyde 3-phosphate + Sedoheptulose 7-phosphate <=> D-Erythrose 4-phosphate + D-Fructose 6-phosphate | cytosol | 2.2.1.2 | - | -
TKT2: Transketolase | D-Erythrose 4-phosphate + D-Xylulose 5-phosphate <=> D-Fructose 6-phosphate + Glyceraldehyde 3-phosphate | cytosol | 2.2.1.1 | - | -